One subsystem of reduced_model_S36 (LewisLabUCSD/iCHO3K), a genome-scale metabolic model of an organism or community that the file does not name: 1014 reactions and 227 genes (part 2 of 6).

187. acetate reversible transport via proton symport
   H+ [extracellular space] + acetate [extracellular space] ⇌ H+ [cytosol] + acetate [cytosol]
   Genes: Slc16a1 or Slc16a7 or Slc16a8 or Slc16a3 or Slc16a14

188. 2-Hydroxybutyrate/Acetate extracellular transport
   2 hydroxybutyrate c4h7o3 [cytosol] + acetate [extracellular space] ⇌ acetate [cytosol] + 2 hydroxybutyrate c4h7o3 [extracellular space]
   Genes: Slc16a1

189. 2-hydroxybutyrate cotransport with proton
   H+ [extracellular space] + 2 hydroxybutyrate c4h7o3 [extracellular space] ⇌ H+ [cytosol] + 2 hydroxybutyrate c4h7o3 [cytosol]
   Genes: Slc16a7 or Slc16a1 or Slc16a3 or Slc16a8

190. 2-Hydroxybutyrate/Acetoacetate extracellular transport
   acetoacetate [cytosol] + 2 hydroxybutyrate c4h7o3 [extracellular space] ⇌ 2 hydroxybutyrate c4h7o3 [cytosol] + acetoacetate [extracellular space]
   Genes: Slc16a1

191. 2-Hydroxybutyrate/pyruvate extracellular transport
   2 hydroxybutyrate c4h7o3 [cytosol] + pyruvate [extracellular space] ⇌ pyruvate [cytosol] + 2 hydroxybutyrate c4h7o3 [extracellular space]
   Genes: Slc16a1

192. 2-Hydroxybutyrate/Formate extracellular transport
   2 hydroxybutyrate c4h7o3 [cytosol] + formate [extracellular space] ⇌ formate [cytosol] + 2 hydroxybutyrate c4h7o3 [extracellular space]
   Genes: Slc16a1

193. 2-Hydroxybutyrate/Propionate extracellular transport
   2 hydroxybutyrate c4h7o3 [cytosol] + propionate (n-c3:0) [extracellular space] ⇌ 2 hydroxybutyrate c4h7o3 [extracellular space] + propionate (n-c3:0) [cytosol]
   Genes: Slc16a1

194. 2-Hydroxybutyrate/Lactate extracellular transport
   (s)-lactate [extracellular space] + 2 hydroxybutyrate c4h7o3 [cytosol] ⇌ (s)-lactate [cytosol] + 2 hydroxybutyrate c4h7o3 [extracellular space]
   Genes: Slc16a1

195. 2-Hydroxybutyrate/Butyrate extracellular transport
   2 hydroxybutyrate c4h7o3 [cytosol] + butyrate (n-c4:0) [extracellular space] ⇌ 2 hydroxybutyrate c4h7o3 [extracellular space] + butyrate (n-c4:0) [cytosol]
   Genes: Slc16a1

196. 2-Hydroxybutyrate/retinoate extracellular transport
   2 hydroxybutyrate c4h7o3 [cytosol] + retinoate [extracellular space] ⇌ 2 hydroxybutyrate c4h7o3 [extracellular space] + retinoate [cytosol]
   Genes: Slc16a1

197. 2-oxoglutarate/2-hydroxybutyrate extracellular transport
   2 hydroxybutyrate c4h7o3 [cytosol] + 2-oxoglutarate [extracellular space] ⇌ 2-oxoglutarate [cytosol] + 2 hydroxybutyrate c4h7o3 [extracellular space]
   Genes: Slc16a1

198. 3-hydroxybutyrate/2-hydroxybutyrate extracellular transport
   2 hydroxybutyrate c4h7o3 [cytosol] + (r)-3-hydroxybutanoate [extracellular space] ⇌ 2 hydroxybutyrate c4h7o3 [extracellular space] + (r)-3-hydroxybutanoate [cytosol]
   Genes: Slc16a1

199. Major Facilitator(MFS) TCDB:2.A.1.13.1
   (r)-3-hydroxybutanoate [cytosol] + pyruvate [extracellular space] ⇌ pyruvate [cytosol] + (r)-3-hydroxybutanoate [extracellular space]
   Genes: Slc16a1

200. 2-oxoglutarate/3-hydroxybutyrate extracellular transport
   2-oxoglutarate [extracellular space] + (r)-3-hydroxybutanoate [cytosol] ⇌ 2-oxoglutarate [cytosol] + (r)-3-hydroxybutanoate [extracellular space]
   Genes: Slc16a1

201. Transport of Glutarate, Extracellular, Antiport
   2-oxoglutarate [extracellular space] + glutarate [cytosol] ⇌ 2-oxoglutarate [cytosol] + glutarate [extracellular space]
   Genes: Slc22a8

202. Transport of Homovanillate by Oat3
   homovanillate [cytosol] + 2-oxoglutarate [extracellular space] ⇌ 2-oxoglutarate [cytosol] + homovanillate [extracellular space]
   Genes: Slc22a8

203. Major Facilitator(MFS) TCDB:2.A.1.13.1
   2-oxoglutarate [cytosol] + pyruvate [extracellular space] ⇌ pyruvate [cytosol] + 2-oxoglutarate [extracellular space]
   Genes: Slc16a1

204. Oxoglutarate active transport
   sodium [extracellular space] + 2-oxoglutarate [extracellular space] → 2-oxoglutarate [cytosol] + sodium [cytosol]
   Genes: Slc25a19 or Slc25a21

205. 2-oxoglutarate/Acetate extracellular transport
   acetate [cytosol] + 2-oxoglutarate [extracellular space] ⇌ 2-oxoglutarate [cytosol] + acetate [extracellular space]
   Genes: Slc16a1

206. Major Facilitator(MFS) TCDB:2.A.1.13.1
   acetate [cytosol] + pyruvate [extracellular space] ⇌ pyruvate [cytosol] + acetate [extracellular space]
   Genes: Slc16a1

207. Acetate/formate extracellular transport
   formate [cytosol] + acetate [extracellular space] ⇌ acetate [cytosol] + formate [extracellular space]
   Genes: Slc16a1

208. Acetate/Propionate extracellular transport
   acetate [extracellular space] + propionate (n-c3:0) [cytosol] ⇌ acetate [cytosol] + propionate (n-c3:0) [extracellular space]
   Genes: Slc16a1

209. Acetate/Lactate extracellular transport
   (s)-lactate [cytosol] + acetate [extracellular space] ⇌ acetate [cytosol] + (s)-lactate [extracellular space]
   Genes: Slc16a1

210. Acetate/Butyrate extracellular transport
   acetate [extracellular space] + butyrate (n-c4:0) [cytosol] ⇌ acetate [cytosol] + butyrate (n-c4:0) [extracellular space]
   Genes: Slc16a1

211. Acetate/retinoate extracellular transport
   acetate [extracellular space] + retinoate [cytosol] ⇌ acetate [cytosol] + retinoate [extracellular space]
   Genes: Slc16a1

212. Acetate/3-hydroxybutyrate extracellular transport
   acetate [extracellular space] + (r)-3-hydroxybutanoate [cytosol] ⇌ acetate [cytosol] + (r)-3-hydroxybutanoate [extracellular space]
   Genes: Slc16a1

213. Formate/3-hydroxybutyrate extracellular transport
   (r)-3-hydroxybutanoate [cytosol] + formate [extracellular space] ⇌ formate [cytosol] + (r)-3-hydroxybutanoate [extracellular space]
   Genes: Slc16a1

214. Major Facilitator(MFS) TCDB:2.A.1.13.1
   (r)-3-hydroxybutanoate [cytosol] + propionate (n-c3:0) [extracellular space] ⇌ (r)-3-hydroxybutanoate [extracellular space] + propionate (n-c3:0) [cytosol]
   Genes: Slc16a1

215. 3-hydroxybutyrate/Acetoacetate extracellular transport
   acetoacetate [extracellular space] + (r)-3-hydroxybutanoate [cytosol] ⇌ acetoacetate [cytosol] + (r)-3-hydroxybutanoate [extracellular space]
   Genes: Slc16a1

216. Acetoacetate/formate extracellular transport
   acetoacetate [cytosol] + formate [extracellular space] ⇌ formate [cytosol] + acetoacetate [extracellular space]
   Genes: Slc16a1

217. Acetoacetate/Pyruvate extracellular transport
   acetoacetate [cytosol] + propionate (n-c3:0) [extracellular space] ⇌ acetoacetate [extracellular space] + propionate (n-c3:0) [cytosol]
   Genes: Slc16a1

218. Acetoacetate/lactate extracellular transport
   acetoacetate [cytosol] + (s)-lactate [extracellular space] ⇌ (s)-lactate [cytosol] + acetoacetate [extracellular space]
   Genes: Slc16a1

219. Acetoacetate/retinoate extracellular transport
   acetoacetate [cytosol] + retinoate [extracellular space] ⇌ acetoacetate [extracellular space] + retinoate [cytosol]
   Genes: Slc16a1

220. 2-oxoglutarate/Acetoacetate extracellular transport
   acetoacetate [cytosol] + 2-oxoglutarate [extracellular space] ⇌ 2-oxoglutarate [cytosol] + acetoacetate [extracellular space]
   Genes: Slc16a1

221. Butyrate/Acetoacetate extracellular transport
   acetoacetate [extracellular space] + butyrate (n-c4:0) [cytosol] ⇌ acetoacetate [cytosol] + butyrate (n-c4:0) [extracellular space]
   Genes: Slc16a1

222. Butyrate transport via proton symport, reversible
   H+ [extracellular space] + butyrate (n-c4:0) [extracellular space] ⇌ H+ [cytosol] + butyrate (n-c4:0) [cytosol]
   Genes: Slc16a1

223. HMR_0155
   butyrate (n-c4:0) [extracellular space] ⇌ butyrate (n-c4:0) [cytosol]
   Genes: Slc27a6 or Fabp3 or Slc27a1 or Cd36 or Slc27a3 or LOC100754451 or Fabp1 or Fabp7 or Fabp5 or Slc27a4 or Fabp6 or Fabp4 or Fabp12 or Fabp9

224. Major Facilitator(MFS) TCDB:2.A.1.13.1
   butyrate (n-c4:0) [cytosol] + pyruvate [extracellular space] ⇌ pyruvate [cytosol] + butyrate (n-c4:0) [extracellular space]
   Genes: Slc16a1

225. 2-oxoglutarate/Butyrate extracellular transport
   2-oxoglutarate [extracellular space] + butyrate (n-c4:0) [cytosol] ⇌ 2-oxoglutarate [cytosol] + butyrate (n-c4:0) [extracellular space]
   Genes: Slc16a1

226. 2-oxoglutarate/Formate extracellular transport
   formate [cytosol] + 2-oxoglutarate [extracellular space] ⇌ 2-oxoglutarate [cytosol] + formate [extracellular space]
   Genes: Slc16a1

227. 2-oxoglutarate/Propionate extracellular transport
   2-oxoglutarate [extracellular space] + propionate (n-c3:0) [cytosol] ⇌ 2-oxoglutarate [cytosol] + propionate (n-c3:0) [extracellular space]
   Genes: Slc16a1

228. 2-oxoglutarate/Lactate extracellular transport
   (s)-lactate [cytosol] + 2-oxoglutarate [extracellular space] ⇌ 2-oxoglutarate [cytosol] + (s)-lactate [extracellular space]
   Genes: Slc16a1

229. 2-oxoglutarate/retinoate extracellular transport
   2-oxoglutarate [extracellular space] + retinoate [cytosol] ⇌ 2-oxoglutarate [cytosol] + retinoate [extracellular space]
   Genes: Slc16a1

230. Major Facilitator(MFS) TCDB:2.A.1.13.1
   retinoate [cytosol] + pyruvate [extracellular space] ⇌ pyruvate [cytosol] + retinoate [extracellular space]
   Genes: Slc16a1

231. Major Facilitator (Mfs) Tcdb:2.A.1.13.1
   formate [cytosol] + pyruvate [extracellular space] ⇌ pyruvate [cytosol] + formate [extracellular space]
   Genes: Slc16a1

232. Formate/Propionate extracellular transport
   formate [extracellular space] + propionate (n-c3:0) [cytosol] ⇌ formate [cytosol] + propionate (n-c3:0) [extracellular space]
   Genes: Slc16a1

233. Formate/Lactate extracellular transport
   (s)-lactate [cytosol] + formate [extracellular space] ⇌ formate [cytosol] + (s)-lactate [extracellular space]
   Genes: Slc16a1

234. Formate/Butyrate extracellular transport
   butyrate (n-c4:0) [cytosol] + formate [extracellular space] ⇌ formate [cytosol] + butyrate (n-c4:0) [extracellular space]
   Genes: Slc16a1

235. Major Facilitator(MFS) TCDB:2.A.1.13.1
   butyrate (n-c4:0) [cytosol] + propionate (n-c3:0) [extracellular space] ⇌ butyrate (n-c4:0) [extracellular space] + propionate (n-c3:0) [cytosol]
   Genes: Slc16a1

236. Butyrate/Acetoacetate extracellular transport
   (s)-lactate [extracellular space] + butyrate (n-c4:0) [cytosol] ⇌ (s)-lactate [cytosol] + butyrate (n-c4:0) [extracellular space]
   Genes: Slc16a1

237. Butyrate/retinoate extracellular transport
   butyrate (n-c4:0) [extracellular space] + retinoate [cytosol] ⇌ butyrate (n-c4:0) [cytosol] + retinoate [extracellular space]
   Genes: Slc16a1

238. Butyrate/3-hydroxybutyrate extracellular transport
   (r)-3-hydroxybutanoate [cytosol] + butyrate (n-c4:0) [extracellular space] ⇌ (r)-3-hydroxybutanoate [extracellular space] + butyrate (n-c4:0) [cytosol]
   Genes: Slc16a1

239. 3-hydroxybutyrate/lactate extracellular transport
   (s)-lactate [extracellular space] + (r)-3-hydroxybutanoate [cytosol] ⇌ (s)-lactate [cytosol] + (r)-3-hydroxybutanoate [extracellular space]
   Genes: Slc16a1

240. 3-hydroxybutyrate/retinoate extracellular transport
   (r)-3-hydroxybutanoate [cytosol] + retinoate [extracellular space] ⇌ (r)-3-hydroxybutanoate [extracellular space] + retinoate [cytosol]
   Genes: Slc16a1

241. Formate/retinoate extracellular transport
   formate [extracellular space] + retinoate [cytosol] ⇌ formate [cytosol] + retinoate [extracellular space]
   Genes: Slc16a1

242. Major Facilitator(MFS) TCDB:2.A.1.13.1
   retinoate [cytosol] + propionate (n-c3:0) [extracellular space] ⇌ propionate (n-c3:0) [cytosol] + retinoate [extracellular space]
   Genes: Slc16a1

243. Major Facilitator(MFS) TCDB:2.A.1.13.1
   propionate (n-c3:0) [cytosol] + pyruvate [extracellular space] ⇌ pyruvate [cytosol] + propionate (n-c3:0) [extracellular space]
   Genes: Slc16a1

244. Propionate transport, diffusion
   propionate (n-c3:0) [extracellular space] → propionate (n-c3:0) [cytosol]

245. Major Facilitator(MFS) TCDB:2.A.1.13.1
   (s)-lactate [cytosol] + propionate (n-c3:0) [extracellular space] ⇌ (s)-lactate [extracellular space] + propionate (n-c3:0) [cytosol]
   Genes: Slc16a1

246. Transport of 15-Keto-Prostaglandin F2A, Lactate Antiport
   15-keto-prostaglandin f2a [cytosol] + (s)-lactate [extracellular space] ⇌ (s)-lactate [cytosol] + 15-keto-prostaglandin f2a [extracellular space]
   Genes: Slc16a5

247. HMR 9622
   (s)-lactate [cytosol] + urate c5h4n4o3 [extracellular space] → (s)-lactate [extracellular space] + urate c5h4n4o3 [cytosol]
   Genes: Slc22a12

248. L-lactate reversible transport via proton symport
   H+ [extracellular space] + (s)-lactate [extracellular space] ⇌ H+ [cytosol] + (s)-lactate [cytosol]
   Genes: Slc16a7 or Slc16a8 or Slc16a1 or Slc16a3 or Bsg

249. Major Facilitator(MFS) TCDB:2.A.1.13.1
   (s)-lactate [cytosol] + pyruvate [extracellular space] ⇌ pyruvate [cytosol] + (s)-lactate [extracellular space]
   Genes: Slc16a1

250. Lactate/retinoate extracellular transport
   (s)-lactate [extracellular space] + retinoate [cytosol] ⇌ (s)-lactate [cytosol] + retinoate [extracellular space]
   Genes: Slc16a1

251. ATP-binding Cassette (ABC) TCDB:3.A.1.208.7
   atp c10h12n5o13p3 [cytosol] + h2o [cytosol] + urate c5h4n4o3 [cytosol] → H+ [cytosol] + phosphate [cytosol] + adp c10h12n5o10p2 [cytosol] + urate c5h4n4o3 [extracellular space]
   Genes: Abcc4

252. Organic anion transporter 5 Utilized transport
   prostaglandin e3 [extracellular space] ⇌ prostaglandin e3 [cytosol]
   Genes: LOC100758921

253. ribose transport in via proton symporter
   H+ [extracellular space] + d-ribose [extracellular space] → H+ [cytosol] + d-ribose [cytosol]

254. Export Mediated by ATP Binding Cassette (ABC) Transporters
   atp c10h12n5o13p3 [cytosol] + h2o [cytosol] + sphingosine 1-phosphate [cytosol] → H+ [cytosol] + phosphate [cytosol] + adp c10h12n5o10p2 [cytosol] + sphingosine 1-phosphate [extracellular space]
   Genes: Abcc1 or Abca1

255. sphingosine-1-phosphate transport
   sphingosine 1-phosphate [cytosol] ⇌ sphingosine 1-phosphate [extracellular space]
   Genes: Spns1 or Spns2 or Spns3

256. SameRxns050
   hypothiocyanite [cytosol] ⇌ hypothiocyanite [extracellular space]

257. SameRxns069
   hypochlorous acid [cytosol] ⇌ hypochlorous acid [extracellular space]

258. SameRxns117
   alloxan [cytosol] ⇌ alloxan [extracellular space]

259. taurine transport (sodium symport) (2:1)
   taurine c2h7no3s [extracellular space] + 2 sodium [extracellular space] ⇌ 2 sodium [cytosol] + taurine c2h7no3s [cytosol]
   Genes: Slc6a6

260. Transport of 3Alpha, 7Alpha, 12Alpha-Trihydroxy-5Beta-Cholestanoate, Active Transport
   atp c10h12n5o13p3 [cytosol] + h2o [cytosol] + 3alpha,7alpha,12alpha-trihydroxy-5beta-cholestanoate [cytosol] → H+ [cytosol] + phosphate [cytosol] + adp c10h12n5o10p2 [cytosol] + 3alpha,7alpha,12alpha-trihydroxy-5beta-cholestanoate [extracellular space]
   Genes: Abcc3 or Abcb11

261. Transport of 3Alpha, 7Alpha, 12Alpha-Trihydroxy-5Beta-Cholestanoate, Sodium Symport
   sodium [cytosol] + 3alpha,7alpha,12alpha-trihydroxy-5beta-cholestanoate [cytosol] ⇌ sodium [extracellular space] + 3alpha,7alpha,12alpha-trihydroxy-5beta-cholestanoate [extracellular space]
   Genes: Slc10a1 or Slc10a2 or Slc10a7 or Slc10a4 or Slc10a5

262. Transport of 7Z, 10Z-Hexadecadienoic Acid into Extracellular Space
   atp c10h12n5o13p3 [cytosol] + h2o [cytosol] + 7z,10z-hexadecadienoic acid [cytosol] → H+ [cytosol] + phosphate [cytosol] + adp c10h12n5o10p2 [cytosol] + 7z,10z-hexadecadienoic acid [extracellular space]

263. thymidine transport in via sodium symport
   sodium [extracellular space] + thymidine c10h14n2o5 [extracellular space] → sodium [cytosol] + thymidine c10h14n2o5 [cytosol]
   Genes: LOC100751684 or Slc28a2 or LOC100758335

264. thymd transport
   thymidine c10h14n2o5 [extracellular space] ⇌ thymidine c10h14n2o5 [cytosol]
   Genes: Slc29a2 or LOC100754792

265. thymine reversible transport via facilated diffusion
   thymine c5h6n2o2 [extracellular space] ⇌ thymine c5h6n2o2 [cytosol]
   Genes: Slc29a2 or LOC100754792

266. T4 transport via bicarbonate countertransport
   bicarbonate [cytosol] + l-thyroxine [extracellular space] ⇌ bicarbonate [extracellular space] + l-thyroxine [cytosol]
   Genes: LOC100771487 or LOC100771780 or Slco1b3 or Slco1c1 or Slco2b1 or Slco4a1

267. Cholic acid 3-sulfate transport via bicarbonate countertransport
   bicarbonate [cytosol] + cholic acid 3-sulfate [extracellular space] ⇌ bicarbonate [extracellular space] + cholic acid 3-sulfate [cytosol]
   Genes: Slco1b3

268. Cholic acid 3-sulfate ABC bile acid transporter
   atp c10h12n5o13p3 [cytosol] + h2o [cytosol] + cholic acid 3-sulfate [cytosol] → H+ [cytosol] + phosphate [cytosol] + adp c10h12n5o10p2 [cytosol] + cholic acid 3-sulfate [extracellular space]
   Genes: Abcc3 or Abcc4 or Abcc2 or Abcg2

269. Deoxycholic acid 3-sulfate transport via bicarbonate countertransport
   bicarbonate [cytosol] + deoxycholic acid 3-sulfate [extracellular space] ⇌ bicarbonate [extracellular space] + deoxycholic acid 3-sulfate [cytosol]
   Genes: Slco1b3

270. Deoxycholic acid 3-sulfate ABC bile acid transporter
   atp c10h12n5o13p3 [cytosol] + h2o [cytosol] + deoxycholic acid 3-sulfate [cytosol] → H+ [cytosol] + phosphate [cytosol] + adp c10h12n5o10p2 [cytosol] + deoxycholic acid 3-sulfate [extracellular space]
   Genes: Abcc3 or Abcc4 or Abcc2 or Abcg2

271. estradiol glucuronide transport via bicarbonate countertransport
   bicarbonate [cytosol] + 17beta-estradiol 3-glucosiduronic acid [extracellular space] ⇌ bicarbonate [extracellular space] + 17beta-estradiol 3-glucosiduronic acid [cytosol]
   Genes: Slco1b3 or Slco4a1 or Slco1c1

272. 17-beta-D-glucuronide transport (ATP-dependent)
   atp c10h12n5o13p3 [cytosol] + h2o [cytosol] + 17beta-estradiol 3-glucosiduronic acid [cytosol] → H+ [cytosol] + phosphate [cytosol] + adp c10h12n5o10p2 [cytosol] + 17beta-estradiol 3-glucosiduronic acid [extracellular space]
   Genes: Abcc4 or Abcc1 or Abcc2 or Abcc3

273. estrone 3-sulfate transport via bicarbonate countertransport
   bicarbonate [cytosol] + estrone 3-sulfate [extracellular space] ⇌ bicarbonate [extracellular space] + estrone 3-sulfate [cytosol]
   Genes: LOC100771487 or Slco1b3 or LOC100771780 or Slco4c1 or Slco2b1 or Slco1c1 or Slco3a1 or Slco4a1

274. Estrone sulfate compound transport
   atp c10h12n5o13p3 [cytosol] + h2o [cytosol] + estrone 3-sulfate [cytosol] → H+ [cytosol] + phosphate [cytosol] + adp c10h12n5o10p2 [cytosol] + estrone 3-sulfate [extracellular space]
   Genes: LOC100773221

275. Glycocholic acid 3-sulfate transport via bicarbonate countertransport
   bicarbonate [cytosol] + glycocholic acid 3-sulfate [extracellular space] ⇌ bicarbonate [extracellular space] + glycocholic acid 3-sulfate [cytosol]
   Genes: Slco1b3

276. Glycocholic acid 3-sulfate ABC bile acid transporter
   atp c10h12n5o13p3 [cytosol] + h2o [cytosol] + glycocholic acid 3-sulfate [cytosol] → H+ [cytosol] + phosphate [cytosol] + adp c10h12n5o10p2 [cytosol] + glycocholic acid 3-sulfate [extracellular space]
   Genes: Abcc3 or Abcc4 or Abcc2 or Abcg2

277. Glycochenodeoxycholic acid 3-sulfate via bicarbonate countertransport
   bicarbonate [cytosol] + glycochenodeoxycholic acid 3-sulfate [extracellular space] ⇌ bicarbonate [extracellular space] + glycochenodeoxycholic acid 3-sulfate [cytosol]
   Genes: Slco1b3

278. Glycochenodeoxycholic acid 3-sulfate ABC bile acid transporter
   atp c10h12n5o13p3 [cytosol] + h2o [cytosol] + glycochenodeoxycholic acid 3-sulfate [cytosol] → H+ [cytosol] + phosphate [cytosol] + adp c10h12n5o10p2 [cytosol] + glycochenodeoxycholic acid 3-sulfate [extracellular space]
   Genes: Abcc3 or Abcc4 or Abcc2 or Abcg2

279. Glycodeoxycholic acid 3-sulfate via bicarbonate countertransport
   bicarbonate [cytosol] + glycodeoxycholic acid 3-sulfate [extracellular space] ⇌ bicarbonate [extracellular space] + glycodeoxycholic acid 3-sulfate [cytosol]
   Genes: Slco1b3

280. Glycodeoxycholic acid 3-sulfate ABC bile acid transporter
   atp c10h12n5o13p3 [cytosol] + h2o [cytosol] + glycodeoxycholic acid 3-sulfate [cytosol] → H+ [cytosol] + phosphate [cytosol] + adp c10h12n5o10p2 [cytosol] + glycodeoxycholic acid 3-sulfate [extracellular space]
   Genes: Abcc3 or Abcc4 or Abcc2 or Abcg2

281. Glycoursodeoxycholic acid 3-sulfate via bicarbonate countertransport
   bicarbonate [cytosol] + glycoursodeoxycholic acid 3-sulfate [extracellular space] ⇌ bicarbonate [extracellular space] + glycoursodeoxycholic acid 3-sulfate [cytosol]
   Genes: Slco1b3

282. Glycoursodeoxycholic acid 3-sulfate ABC bile acid transporter
   atp c10h12n5o13p3 [cytosol] + h2o [cytosol] + glycoursodeoxycholic acid 3-sulfate [cytosol] → H+ [cytosol] + phosphate [cytosol] + adp c10h12n5o10p2 [cytosol] + glycoursodeoxycholic acid 3-sulfate [extracellular space]
   Genes: Abcc3 or Abcc4 or Abcc2 or Abcg2

283. Lithocholic acid 3-sulfate transport via bicarbonate countertransport
   bicarbonate [cytosol] + lithocholic acid 3-sulfate [extracellular space] ⇌ bicarbonate [extracellular space] + lithocholic acid 3-sulfate [cytosol]
   Genes: Slco1b3

284. prostaglandin transport via bicarbonate countertransport
   bicarbonate [cytosol] + prostaglandin e1 [extracellular space] ⇌ bicarbonate [extracellular space] + prostaglandin e1 [cytosol]
   Genes: Slco3a1 or Slco2a1

285. prostaglandin transport via bicarbonate countertransport
   bicarbonate [cytosol] + prostaglandin e2 [extracellular space] ⇌ bicarbonate [extracellular space] + prostaglandin e2 [cytosol]
   Genes: LOC100771487 or LOC100771780 or Slco1b3 or Slco4a1 or Slco2b1 or Slco3a1 or Slco2a1

286. Taurocholic acid 3-sulfate transport via bicarbonate countertransport
   bicarbonate [cytosol] + taurocholic acid 3-sulfate [extracellular space] ⇌ bicarbonate [extracellular space] + taurocholic acid 3-sulfate [cytosol]
   Genes: Slco1b3

287. Taurochenodeoxycholic acid 3-sulfate transport via bicarbonate countertransport
   bicarbonate [cytosol] + taurochenodeoxycholic acid 3-sulfate [extracellular space] ⇌ bicarbonate [extracellular space] + taurochenodeoxycholic acid 3-sulfate [cytosol]
   Genes: Slco1b3

288. taurocholate transport via bicarbonate countertransport
   bicarbonate [cytosol] + taurocholic acid c26h45no7s [extracellular space] ⇌ bicarbonate [extracellular space] + taurocholic acid c26h45no7s [cytosol]
   Genes: LOC100771487 or LOC100771780 or Slco1b3 or Slco2b1 or Slco4a1

289. Taurodeoxycholic acid 3-sulfate transport via bicarbonate countertransport
   bicarbonate [cytosol] + taurodeoxycholic acid 3-sulfate [extracellular space] ⇌ bicarbonate [extracellular space] + taurodeoxycholic acid 3-sulfate [cytosol]
   Genes: Slco1b3

290. T3 transport via bicarbonate countertransport
   bicarbonate [cytosol] + triiodothyronine [extracellular space] ⇌ bicarbonate [extracellular space] + triiodothyronine [cytosol]
   Genes: LOC100771487 or LOC100771780 or Slco1b3 or Slco4a1 or Slco4c1 or Slco1c1

291. Tauroursodeoxycholic acid 3-sulfate transport via bicarbonate countertransport
   bicarbonate [cytosol] + tauroursodeoxycholic acid 3-sulfate [extracellular space] ⇌ bicarbonate [extracellular space] + tauroursodeoxycholic acid 3-sulfate [cytosol]
   Genes: Slco1b3

292. Ursodeoxycholic acid 3-sulfate transport via bicarbonate countertransport
   bicarbonate [cytosol] + ursodeoxycholic acid 3-sulfate [extracellular space] ⇌ bicarbonate [extracellular space] + ursodeoxycholic acid 3-sulfate [cytosol]
   Genes: Slco1b3

293. Resistance-Nodulation-Cell Division (RND) TCDB:2.A.60.1.14
   bicarbonate [cytosol] + glutathionyl-leuc4 [cytosol] + ursodeoxycholate [extracellular space] ⇌ bicarbonate [extracellular space] + glutathionyl-leuc4 [extracellular space] + ursodeoxycholate [cytosol]
   Genes: LOC100771780

294. Transport of Bile Acid, Ursodeoxycholate, Active Transport
   atp c10h12n5o13p3 [cytosol] + h2o [cytosol] + ursodeoxycholate [cytosol] → H+ [cytosol] + phosphate [cytosol] + adp c10h12n5o10p2 [cytosol] + ursodeoxycholate [extracellular space]
   Genes: Abcc3 or Abcb11 or Abcc2 or Abcc4

295. Ursodeoxycholic acid transport via sodium cotransport
   2 sodium [extracellular space] + ursodeoxycholate [extracellular space] → 2 sodium [cytosol] + ursodeoxycholate [cytosol]
   Genes: Slc10a1 or Slc10a2

296. Resistance-Nodulation-Cell Division (RND) TCDB:2.A.60.1.14
   bicarbonate [cytosol] + ursodeoxycholate [extracellular space] + s-glutathionyl-2-4-dinitrobenzene [cytosol] ⇌ bicarbonate [extracellular space] + ursodeoxycholate [cytosol] + s-glutathionyl-2-4-dinitrobenzene [extracellular space]
   Genes: LOC100771780

297. Resistance-Nodulation-Cell Division (RND) TCDB:2.A.60.1.14
   bicarbonate [cytosol] + s-glutathionyl-ethacrynic-acid [cytosol] + ursodeoxycholate [extracellular space] ⇌ bicarbonate [extracellular space] + s-glutathionyl-ethacrynic-acid [extracellular space] + ursodeoxycholate [cytosol]
   Genes: LOC100771780

298. Ursodeoxycholic acid 3-sulfate ABC bile acid transporter
   atp c10h12n5o13p3 [cytosol] + h2o [cytosol] + ursodeoxycholic acid 3-sulfate [cytosol] → H+ [cytosol] + phosphate [cytosol] + adp c10h12n5o10p2 [cytosol] + ursodeoxycholic acid 3-sulfate [extracellular space]
   Genes: Abcc3 or Abcc4 or Abcc2 or Abcg2

299. Tauroursodeoxycholic acid 3-sulfate ABC bile acid transporter
   atp c10h12n5o13p3 [cytosol] + h2o [cytosol] + tauroursodeoxycholic acid 3-sulfate [cytosol] → H+ [cytosol] + phosphate [cytosol] + adp c10h12n5o10p2 [cytosol] + tauroursodeoxycholic acid 3-sulfate [extracellular space]
   Genes: Abcc3 or Abcc4 or Abcc2 or Abcg2

300. Taurodeoxycholic acid 3-sulfate ABC bile acid transporter
   atp c10h12n5o13p3 [cytosol] + h2o [cytosol] + taurodeoxycholic acid 3-sulfate [cytosol] → H+ [cytosol] + phosphate [cytosol] + adp c10h12n5o10p2 [cytosol] + taurodeoxycholic acid 3-sulfate [extracellular space]
   Genes: Abcc3 or Abcc4 or Abcc2 or Abcg2

301. ABC bile acid transporter
   atp c10h12n5o13p3 [cytosol] + h2o [cytosol] + taurocholic acid c26h45no7s [cytosol] → H+ [cytosol] + phosphate [cytosol] + adp c10h12n5o10p2 [cytosol] + taurocholic acid c26h45no7s [extracellular space]
   Genes: Abcb11 or Abcc3

302. Taurochenodeoxycholic acid 3-sulfate ABC bile acid transporter
   atp c10h12n5o13p3 [cytosol] + h2o [cytosol] + taurochenodeoxycholic acid 3-sulfate [cytosol] → H+ [cytosol] + phosphate [cytosol] + adp c10h12n5o10p2 [cytosol] + taurochenodeoxycholic acid 3-sulfate [extracellular space]
   Genes: Abcc3 or Abcc4 or Abcc2 or Abcg2

303. Taurocholic acid 3-sulfate ABC bile acid transporter
   atp c10h12n5o13p3 [cytosol] + h2o [cytosol] + taurocholic acid 3-sulfate [cytosol] → H+ [cytosol] + phosphate [cytosol] + adp c10h12n5o10p2 [cytosol] + taurocholic acid 3-sulfate [extracellular space]
   Genes: Abcc3 or Abcc4 or Abcc2 or Abcg2

304. prostaglandine E2 transport (ATP-dependent)
   atp c10h12n5o13p3 [cytosol] + h2o [cytosol] + prostaglandin e2 [cytosol] → H+ [cytosol] + phosphate [cytosol] + adp c10h12n5o10p2 [cytosol] + prostaglandin e2 [extracellular space]
   Genes: Abcc4

305. prostaglandine E1 transport (ATP-dependent)
   atp c10h12n5o13p3 [cytosol] + h2o [cytosol] + prostaglandin e1 [cytosol] → H+ [cytosol] + phosphate [cytosol] + adp c10h12n5o10p2 [cytosol] + prostaglandin e1 [extracellular space]
   Genes: Abcc4

306. Lithocholic acid 3-sulfate ABC bile acid transporter
   atp c10h12n5o13p3 [cytosol] + h2o [cytosol] + lithocholic acid 3-sulfate [cytosol] → H+ [cytosol] + phosphate [cytosol] + adp c10h12n5o10p2 [cytosol] + lithocholic acid 3-sulfate [extracellular space]
   Genes: Abcc3 or Abcc4 or Abcc2 or Abcg2

307. xenobiotic transport
   tolbutamide c [extracellular space] ⇌ tolbutamide c [cytosol]
   Genes: Abcb1

308. uracil transport via facilated diffusion
   uracil [extracellular space] ⇌ uracil [cytosol]
   Genes: Slc29a2 or LOC100754792

309. Urea transport via facilitate diffusion
   urea ch4n2o [extracellular space] ⇌ urea ch4n2o [cytosol]
   Genes: LOC100773795 or LOC100774089 or Slc5a5 or Slc5a1 or Aqp8 or Aqp9 or Aqp10 or Aqp7 or Aqp3 or LOC113833667

310. uridine facilated transport in cytosol
   uridine [extracellular space] ⇌ uridine [cytosol]
   Genes: Slc29a2 or LOC100754792

311. Vitamin D3 uptake
   calciol; (+)-vitamin d3 [extracellular space] → calciol; (+)-vitamin d3 [cytosol]
   Genes: Got2 or Cd36

312. xenobiotic transport
   omega hydroxy dodecanoate (n-c12:0) [extracellular space] ⇌ omega hydroxy dodecanoate (n-c12:0) [cytosol]

313. xenobiotic transport
   omega hydroxy tetradecanoate (n-c14:0) [extracellular space] ⇌ omega hydroxy tetradecanoate (n-c14:0) [cytosol]

314. Transport of 5Beta-Cholestane-3Alpha, 7Alpha, 26-Triol, Active Transport
   atp c10h12n5o13p3 [cytosol] + h2o [cytosol] + 3alpha,7alpha,26-trihydroxy-5beta-cholestane [cytosol] → H+ [cytosol] + phosphate [cytosol] + adp c10h12n5o10p2 [cytosol] + 5beta-cholestane-3alpha,7alpha,26-triol [extracellular space]
   Genes: Abcb11 or Abcc3 or Abcc2

315. Transport of 7Alpha-Hydroxycholest-4-En-3-One, Active Transport
   atp c10h12n5o13p3 [cytosol] + h2o [cytosol] + 7alpha-hydroxycholest-4-en-3-one [cytosol] → H+ [cytosol] + phosphate [cytosol] + adp c10h12n5o10p2 [cytosol] + 7alpha-hydroxycholest-4-en-3-one [extracellular space]
   Genes: Abcb11 or Abcc3 or Abcc2

316. Transport of 7Alpha-Hydroxycholest-4-En-3-One, Sodium Symport
   sodium [cytosol] + 7alpha-hydroxycholest-4-en-3-one [cytosol] ⇌ sodium [extracellular space] + 7alpha-hydroxycholest-4-en-3-one [extracellular space]
   Genes: Slc10a1

317. Transport of 7Alpha, 12Alpha-Dihydroxycholest-4-En-3-One, Active Transport
   atp c10h12n5o13p3 [cytosol] + h2o [cytosol] + 7alpha,12alpha-dihydroxycholest-4-en-3-one [cytosol] → H+ [cytosol] + phosphate [cytosol] + adp c10h12n5o10p2 [cytosol] + 7alpha,12alpha-dihydroxycholest-4-en-3-one [extracellular space]
   Genes: Abcb11 or Abcc3 or Abcc2

318. Transport of 1-Gamma-Linolenoyl-Cholesterol, Cholesterol-Ester (18:3, Delta 6, 9, 12)
   1-gamma-linolenoyl-cholesterol, cholesterol-ester (18:3, delta 6, 9, 12) [extracellular space] ⇌ 1-gamma-linolenoyl-cholesterol, cholesterol-ester (18:3, delta 6, 9, 12) [cytosol]

319. Transport of 1-Timnodnoyl-Cholesterol, Cholesterol-Ester (20:5, Delta 5, 8, 11, 14, 17)
   1-timnodnoyl-cholesterol, cholesterol-ester (20:5, delta 5,8,11,14,17) [extracellular space] ⇌ 1-timnodnoyl-cholesterol, cholesterol-ester (20:5, delta 5,8,11,14,17) [cytosol]

320. Transport of Cholesteryl Docosahexanoate, Cholesterol-Ester (22:6, Delta 4, 7, 10, 13, 16, 19)
   cholesteryl docosahexanoate, cholesterol-ester (22:6, delta 4,7,10,13,16,19) [extracellular space] ⇌ cholesteryl docosahexanoate, cholesterol-ester (22:6, delta 4,7,10,13,16,19) [cytosol]

321. cholesterol ester transporter
   cholesterol ester [extracellular space] ⇌ cholesterol ester [cytosol]

322. ApoA1 vesicular transport
   apoa1 [cytosol] ⇌ apoa1 [extracellular space]

323. ATP-binding Cassette (ABC) TCDB:3.A.1.208.9
   h2o [endoplasmic reticulum] + atp c10h12n5o13p3 [endoplasmic reticulum] + bilirubin beta-diglucuronide [endoplasmic reticulum] → H+ [endoplasmic reticulum] + adp c10h12n5o10p2 [endoplasmic reticulum] + phosphate [endoplasmic reticulum] + bilirubin beta-diglucuronide [extracellular space]
   Genes: Abcc3

324. Vesicular transport
   h2o [peroxisome] + atp c10h12n5o13p3 [peroxisome] + taurocholic acid c26h45no7s [peroxisome] → H+ [peroxisome] + adp c10h12n5o10p2 [peroxisome] + phosphate [peroxisome] + taurocholic acid c26h45no7s [extracellular space]

325. Vesicular transport
   h2o [peroxisome] + atp c10h12n5o13p3 [peroxisome] + taurochenodeoxycholate [peroxisome] → H+ [peroxisome] + adp c10h12n5o10p2 [peroxisome] + phosphate [peroxisome] + taurochenodeoxycholate [extracellular space]

326. Glycoside-Pentoside-Hexuronide (GPH):Cation Symporter TCDB:2.A.28.1.1
   2 sodium [extracellular space] + taurochenodeoxycholate [extracellular space] → 2 sodium [cytosol] + taurochenodeoxycholate [cytosol]
   Genes: Slc10a1

327. Tcdb:2.A.47.1.9 Tcdb:2.A.29.7.2
   sodium [extracellular space] + citrate [extracellular space] → citrate [cytosol] + sodium [cytosol]
   Genes: Slc25a1 or Slc13a5

328. Glycoside-Pentoside-Hexuronide (GPH):Cation Symporter TCDB:2.A.28.1.1
   2 sodium [extracellular space] + tauroursodeoxycholate [extracellular space] → 2 sodium [cytosol] + tauroursodeoxycholate [cytosol]
   Genes: Slc10a1

329. Glycoside-Pentoside-Hexuronide (GPH):Cation Symporter TCDB:2.A.28.1.1
   2 sodium [extracellular space] + glycoursodeoxycholate [extracellular space] → 2 sodium [cytosol] + glycoursodeoxycholate [cytosol]
   Genes: Slc10a1

330. ATP-binding Cassette (ABC) TCDB:3.A.1.211.1
   atp c10h12n5o13p3 [cytosol] + h2o [cytosol] + arachidonic acid [cytosol] → H+ [cytosol] + phosphate [cytosol] + adp c10h12n5o10p2 [cytosol] + arachidonic acid [extracellular space]
   Genes: Abca1

331. Arachidonate (N-C18:1) Transport by FATP
   atp c10h12n5o13p3 [cytosol] + CoA [cytosol] + arachidonic acid [extracellular space] → amp c10h12n5o7p [cytosol] + diphosphate [cytosol] + c20:4-coa [cytosol]
   Genes: Slc27a1 or Slc27a4 or Cd36

332. ATP-binding Cassette (ABC) TCDB:3.A.1.211.1
   atp c10h12n5o13p3 [cytosol] + h2o [cytosol] + hexadecanoate (n-c16:0) [cytosol] → H+ [cytosol] + phosphate [cytosol] + adp c10h12n5o10p2 [cytosol] + hexadecanoate (n-c16:0) [extracellular space]
   Genes: Abca1

333. ATP-binding Cassette (ABC) TCDB:3.A.1.211.1
   atp c10h12n5o13p3 [cytosol] + h2o [cytosol] + octadecenoate (n-c18:1) [cytosol] → H+ [cytosol] + phosphate [cytosol] + adp c10h12n5o10p2 [cytosol] + octadecenoate (n-c18:1) [extracellular space]
   Genes: Abca1

334. ATP-binding Cassette (ABC) TCDB:3.A.1.211.1
   atp c10h12n5o13p3 [cytosol] + h2o [cytosol] + stearidonic acid c18:4, n-3 [cytosol] → H+ [cytosol] + phosphate [cytosol] + adp c10h12n5o10p2 [cytosol] + stearidonic acid c18:4, n-3 [extracellular space]
   Genes: Abca1

335. ATP-binding Cassette (ABC) TCDB:3.A.1.211.1
   atp c10h12n5o13p3 [cytosol] + h2o [cytosol] + Linoleic Acid [cytosol] → H+ [cytosol] + phosphate [cytosol] + adp c10h12n5o10p2 [cytosol] + Linoleic Acid [extracellular space]
   Genes: Abca1

336. ATP-binding Cassette (ABC) TCDB:3.A.1.211.1
   atp c10h12n5o13p3 [cytosol] + h2o [cytosol] + gamma-linolenic acid [cytosol] → H+ [cytosol] + phosphate [cytosol] + adp c10h12n5o10p2 [cytosol] + gamma-linolenic acid [extracellular space]
   Genes: Abca1

337. ATP-binding Cassette (ABC) TCDB:3.A.1.211.1
   atp c10h12n5o13p3 [cytosol] + h2o [cytosol] + alpha-linolenic acid, c18:3, n-3 [cytosol] → H+ [cytosol] + phosphate [cytosol] + adp c10h12n5o10p2 [cytosol] + alpha-linolenic acid, c18:3, n-3 [extracellular space]
   Genes: Abca1

338. ATP-binding Cassette (ABC) TCDB:3.A.1.211.1
   atp c10h12n5o13p3 [cytosol] + h2o [cytosol] + lignoceric acid [cytosol] → H+ [cytosol] + phosphate [cytosol] + adp c10h12n5o10p2 [cytosol] + lignoceric acid [extracellular space]
   Genes: Abca1

339. ATP-binding Cassette (ABC) TCDB:3.A.1.211.1
   atp c10h12n5o13p3 [cytosol] + h2o [cytosol] + dihomo-gamma-linolenic acid (n-6) [cytosol] → H+ [cytosol] + phosphate [cytosol] + adp c10h12n5o10p2 [cytosol] + dihomo-gamma-linolenic acid (n-6) [extracellular space]
   Genes: Abca1

340. ATP-binding Cassette (ABC) TCDB:3.A.1.211.1
   atp c10h12n5o13p3 [cytosol] + h2o [cytosol] + gm4-pool [cytosol] → H+ [cytosol] + phosphate [cytosol] + adp c10h12n5o10p2 [cytosol] + gm4-pool [extracellular space]
   Genes: Abca1

341. ATP-binding Cassette (ABC) TCDB:3.A.1.211.1
   atp c10h12n5o13p3 [cytosol] + h2o [cytosol] + decanoate (n-c10:0) [cytosol] → H+ [cytosol] + phosphate [cytosol] + adp c10h12n5o10p2 [cytosol] + decanoate (n-c10:0) [extracellular space]
   Genes: Abca1

342. ATP-binding Cassette (ABC) TCDB:3.A.1.211.1
   atp c10h12n5o13p3 [cytosol] + h2o [cytosol] + dodecanoate (n-c12:0) [cytosol] → H+ [cytosol] + phosphate [cytosol] + adp c10h12n5o10p2 [cytosol] + dodecanoate (n-c12:0) [extracellular space]
   Genes: Abca1

343. ATP-binding Cassette (ABC) TCDB:3.A.1.208.15
   atp c10h12n5o13p3 [cytosol] + h2o [cytosol] + reduced glutathione [cytosol] → H+ [cytosol] + phosphate [cytosol] + adp c10h12n5o10p2 [cytosol] + reduced glutathione [extracellular space]
   Genes: Abcc5

344. ATP-binding Cassette (ABC) TCDB:3.A.1.208.15
   atp c10h12n5o13p3 [cytosol] + h2o [cytosol] + glutathionyl-leuc4 [cytosol] → H+ [cytosol] + phosphate [cytosol] + adp c10h12n5o10p2 [cytosol] + glutathionyl-leuc4 [extracellular space]
   Genes: Abcc5

345. ATP-binding Cassette (ABC) TCDB:3.A.1.208.15
   atp c10h12n5o13p3 [cytosol] + h2o [cytosol] + s-glutathionyl-2-4-dinitrobenzene [cytosol] → H+ [cytosol] + phosphate [cytosol] + adp c10h12n5o10p2 [cytosol] + s-glutathionyl-2-4-dinitrobenzene [extracellular space]
   Genes: Abcc5

346. ATP-binding Cassette (ABC) TCDB:3.A.1.208.15
   atp c10h12n5o13p3 [cytosol] + h2o [cytosol] + s-glutathionyl-ethacrynic-acid [cytosol] → H+ [cytosol] + phosphate [cytosol] + adp c10h12n5o10p2 [cytosol] + s-glutathionyl-ethacrynic-acid [extracellular space]
   Genes: Abcc5

347. Organic anion transporter 5 Utilized transport
   leukotriene c4 er [extracellular space] ⇌ leukotriene c4 er [cytosol]
   Genes: LOC100758921

348. Transport of 3-Hydroxy-Sebacic Acid, Extracellular
   3-Hydroxydecanedioic acid [cytosol] → 3-Hydroxydecanedioic acid [extracellular space]

349. Transport of 3-Hydoxy-Suberic Acid, Extracellular
   3-Hydroxysuberic acid [cytosol] → 3-Hydroxysuberic acid [extracellular space]

350. Glucuronidated Compound Transport (CA-24G)
   cholic acid-24glucuronide, ca-24g [cytosol] ⇌ cholic acid-24glucuronide, ca-24g [endoplasmic reticulum]

351. Glucuronidated Compound Transport (CDCA-24G)
   chenodeoxycholic acid-24glucuronide, cdca-24g [cytosol] ⇌ chenodeoxycholic acid-24glucuronide, cdca-24g [endoplasmic reticulum]

352. Glucuronidated Compound Transport (CDCA-3G)
   chenodeoxycholic acid-3glucuronide, cdca-3g [cytosol] ⇌ chenodeoxycholic acid-3glucuronide, cdca-3g [endoplasmic reticulum]

353. Glucuronidated Compound Transport (DCA-24g)
   deoxycholic acid-24glucuronide, cda-24g [cytosol] ⇌ deoxycholic acid-24glucuronide, cda-24g [endoplasmic reticulum]

Subsystem: TRANSPORT, EXTRACELLULAR